SRR9220435.asm1 (Gibbons-Lab/2021_microbiome_course_data): Glycine and Serine Metabolism
Organism: an organism or community that the file does not name
11 reactions and 15 genes.
The model file names no subsystems; reactions are grouped by the subsystem or pathway that their identifiers have in BiGG, VMH, KEGG or MetaCyc, so a group may be only a fragment of its pathway.

reaction | equation | compartment | EC | gene rule | PMID
(S)-alpha-hydroxyglutarate dehydrogenase | (S)-2-Hydroxyglutarate + NAD+ ⇌ 2-Oxoglutarate + H+ + NADH | cytosol | 1.1.1.272, 1.1.1.399 | k141_106_139 | -
Glycerate kinase | ATP + (R)-Glycerate → D-Glycerate 2-phosphate + ADP + H+ | cytosol | 2.7.1.165, 2.7.1.31 | k141_106_234 | -
Homoserine dehydrogenase  NADH   irreversible | L-Aspartate 4-semialdehyde + H+ + NADH → L-Homoserine + NAD+ | cytosol | 1.1.1.3 | k141_82_13 | -
Phosphoglycerate dehydrogenase | 3-Phospho-D-glycerate + NAD+ → 3-Phosphohydroxypyruvate + H+ + NADH | cytosol | 1.1.1.95 | k141_106_139 or k141_154_283 or k141_25_553 | -
Phosphoserine transaminase | 3-Phosphohydroxypyruvate + L-Glutamate → 2-Oxoglutarate + O-Phospho-L-serine | cytosol | 2.6.1.52 | k141_154_363 | -
Phosphoserine phosphatase (L-serine) | H2O + O-Phospho-L-serine → Phosphate + L-Serine | cytosol | 3.1.3.3 | k141_25_90 or k141_66_42 or (k141_119_41 and k141_25_90) | -
Glycine hydroxymethyltransferase, reversible | L-Serine + 5,6,7,8-Tetrahydrofolate ⇌ Glycine + H2O + 5,10-Methylenetetrahydrofolate | cytosol | 2.1.2.1 | k141_25_478 | -
L-serine deaminase | L-Serine → Ammonium + Pyruvate | cytosol | 4.3.1.15, 4.3.1.17, 4.3.1.19 | k141_103_4 or k141_25_209 | -
Phospho-L-serine phosphatase (periplasmic) | H2O + O-Phospho-L-serine → Phosphate + L-Serine | periplasm | 3.1.3.3 | k141_152_18 | -
D-serine deaminase | D-Serine → Ammonium + Pyruvate | cytosol | 4.3.1.18 | k141_25_209 | -
L-threonine dehydrogenase | NAD+ + L-Threonine → L-2-Amino-3-oxobutanoate + H+ + NADH | cytosol | 1.1.1.103 | k141_154_382 or k141_25_381 | -

Genes: k141_106_139, k141_25_478, k141_106_234, k141_82_13, k141_154_283, k141_25_553, k141_154_363, k141_25_90, k141_66_42, k141_119_41, k141_152_18, k141_25_209, k141_103_4, k141_154_382, k141_25_381